One subsystem of Lactobacillus kunkeei strain MP2 (Tjmoutinho/Lactobacillus), a genome-scale metabolic model of Apilactobacillus kunkeei: 7 reactions and 4 genes.
The model file names no subsystems; reactions are grouped by the subsystem or pathway that their identifiers have in BiGG, VMH, KEGG or MetaCyc, so a group may be only a fragment of its pathway.

- H2O + NAD + 3-Methylsalicylaldehyde <=> NADH + 2 H+ + 3-Methylsalicylate in the cytosol. rxn04723 (EC 1.2.1.-), encoded by 148814_._5_._peg_._1356.
- NAD + (2-Naphthyl)methanol <=> NADH + H+ + 2-Naphthaldehyde in the cytosol. (2-naphthyl)methanol:NAD+ oxidoreductase (EC 1.1.1.1), encoded by 148814_._5_._peg_._1129 or 148814_._5_._peg_._127 or 148814_._5_._peg_._620.
- H2O + NAD + 2-Naphthaldehyde <=> NADH + 2 H+ + 2-Naphthoic acid in the cytosol. rxn04737 (EC 1.2.1.-), encoded by 148814_._5_._peg_._1356.
- H2O + NAD + Salicylaldehyde <=> NADH + 2 H+ + SALC in the cytosol. salicylaldehyde:NAD+ oxidoreductase (EC 1.2.1.-, 1.2.1.65), encoded by 148814_._5_._peg_._1356.
- NAD + 1-Naphthalenemethanol <=> NADH + H+ + 1-Naphthaldehyde in the cytosol. 1-hydroxymethylnaphthalene:NAD+ oxidoreductase (EC 1.1.1.1), encoded by 148814_._5_._peg_._1129 or 148814_._5_._peg_._127 or 148814_._5_._peg_._620.
- H2O + NAD + 1-Naphthaldehyde <=> NADH + 2 H+ + 1-Naphthoic acid in the cytosol. rxn04727 (EC 1.2.1.-), encoded by 148814_._5_._peg_._1356.
- H2O + NAD + 4-Hydroxymethylsalicylaldehyde <=> NADH + 2 H+ + 4-Hydroxymethylsalicylate in the cytosol. rxn04744 (EC 1.2.1.-), encoded by 148814_._5_._peg_._1356.

Genes: 148814_._5_._peg_._1356, 148814_._5_._peg_._1129, 148814_._5_._peg_._127, 148814_._5_._peg_._620

Subsystem: Naphthalene degradation